Enterobacter_3 (cgj-tang/MAMBO_MCMC_run), a genome-scale metabolic model of Enterobacter sp. 638: subsystems with one or two reactions
The model file names no subsystems; reactions are grouped by the subsystem or pathway that their identifiers have in BiGG, VMH, KEGG or MetaCyc, so a group may be only a fragment of its pathway.

Biosynthesis of siderophore group nonribosomal peptides
- H2O + Isochorismate -> Pyruvate + 2,3-Dihydroxy-2,3-dihydrobenzoate in the cytosol_0. Isochorismate pyruvate-hydrolase (EC 3.3.2.1), encoded by fig|399742.10.peg.1261.
- NAD + 2,3-Dihydroxy-2,3-dihydrobenzoate -> NADH + H+ + 2,3-Dihydroxybenzoate in the cytosol_0. 2,3-dihydro-2,3-dihydroxybenzoate:NAD+ oxidoreductase (EC 1.3.1.28), encoded by fig|399742.10.peg.1262.

Flavone and flavonol biosynthesis
- UDP-apiose + Cosmetin <-> UDP + Apiin in the cytosol_0. UDP apiose apigenin 7 O beta D glucoside 2 O beta D apiofuranosyltransferase (EC 2.4.2.25), encoded by fig|399742.10.peg.1009.
- S-Adenosyl-L-methionine + Apigenin <-> S-Adenosyl-homocysteine + H+ + Acacetin in the cytosol_0. S Adenosyl L methionine 5 7 4 trihydroxyflavone 4 O methyltransferase (EC 2.1.1.75), encoded by fig|399742.10.peg.1932.

S-adenosyl-L-methionine cycle I
- S-Ribosylhomocysteine -> Homocysteine + 4-5-dihydroxy-2-3-pentanedione in the cytosol_0. S ribosylhomocysteine lyase (EC 4.4.1.21), encoded by fig|399742.10.peg.3322.

superpathway of purines degradation in plants
- H2O + H+ + Guanosine <-> NH3 + Xanthosine in the cytosol_0. Guanosine aminohydrolase (EC 3.5.4.15), encoded by fig|399742.10.peg.2786.

homospermidine biosynthesis
- Putrescine + Spermidine <-> 1,3-Propanediamine + Homospermidine in the cytosol_0. Spermidine putrescine 4 aminobutyltransferase propane 1 3 diamine forming (EC 2.5.1.44, 2.5.1.45), encoded by fig|399742.10.peg.4200.

glycerol-3-phosphate to cytochrome bo oxidase electron transfer
- Glycerol-3-phosphate + Ubiquinone-8 -> Glycerone-phosphate + Ubiquinol-8 in the cytosol_0. sn glycerol 3 phosphate ubiquinone 8 oxidoreductase (EC 1.1.5.3, 1.1.99.5), encoded by (fig|399742.10.peg.3997) or ((fig|399742.10.peg.2955) and (fig|399742.10.peg.2956)).
- Glycerol-3-phosphate + 2-Demethylmenaquinone 8 -> Glycerone-phosphate + 2-Demethylmenaquinol 8 in the cytosol_0. anaerobic glycerol 3 phosphate dehydrogenase (EC 1.1.5.3, 1.1.99.5), encoded by (fig|399742.10.peg.3997) or ((fig|399742.10.peg.2955) and (fig|399742.10.peg.2956)).

superpathway of (Kdo)2-lipid A biosynthesis
- D-Arabinose5-phosphate <-> D-Ribulose5-phosphate in the cytosol_0. D arabinose 5 phosphate aldose ketose isomerase (EC 5.3.1.13), encoded by fig|399742.10.peg.3457.

(aminomethyl)phosphonate degradation
- H2O + PPi -> 2 Phosphate + H+ in the cytosol_0. diphosphate phosphohydrolase (EC 3.6.1.1), encoded by (fig|399742.10.peg.539) or (fig|399742.10.peg.2201).

Lipid A-core biosynthesis (E. coli K-12)
- 3 H+ + kdo2-lipid a + ADP-L-glycero-D-manno-heptose <-> ADP + heptosyl-kdo2-lipidA in the cytosol_0. heptosyltransferase I (LPS core synthesis) (EC 2.4.-.-), encoded by fig|399742.10.peg.238.
- ADP-L-glycero-D-manno-heptose + heptosyl-kdo2-lipidA <-> ADP + heptosyl-heptosyl-kdo2-lipidA in the cytosol_0. heptosyltransferase II (LPS core synthesis) (EC 2.-.-.-), encoded by fig|399742.10.peg.239.

kievitone detoxification
- Kievitone hydrate <-> H2O + Kievitone in the cytosol_0. Kievitone-hydrate hydro-lyase (EC 4.2.1.95), encoded by (fig|399742.10.peg.797) or (fig|399742.10.peg.2345).

Tropane, piperidine and pyridine alkaloid biosynthesis
- 2 Putrescine <-> NH3 + Homospermidine in the cytosol_0. Putrescine:putrescine 4-aminobutyltransferase (ammonia-forming) (EC 2.5.1.44), encoded by fig|399742.10.peg.4200.

Phosphonate and phosphinate metabolism
- CTP + Ciliatine <-> PPi + H+ + CMPciliatine in the cytosol_0. CTP:ethanolamine-phosphate cytidylyltransferase (EC 2.7.7.14), encoded by fig|399742.10.peg.1309.

anaerobic aromatic compound degradation (Thauera aromatica)
- H2O + 6-Oxo-2-hydroxycyclohexane-1-carboxyl-CoA <-> H+ + 3-Hydroxypimelyl-CoA in the cytosol_0. rxn03872 (EC 3.1.2.-, 3.7.1.21), encoded by fig|399742.10.peg.2905.

iron reduction and absorption
- NAD + H+ + 2 Fe2+ <-> NADH + 2 fe3 in the cytosol_0. Fe2 NAD oxidoreductase (EC 1.16.1.7), encoded by fig|399742.10.peg.1436.

2-deoxy-D-glucose 6-phosphate degradation
- NAD + 2-Deoxy-D-gluconate <-> NADH + H+ + 3-Dehydro-2-deoxy-D-gluconate in the cytosol_0. 2-deoxy-D-gluconate 3-dehydrogenase (EC 1.1.1.125), encoded by (fig|399742.10.peg.3456) or (fig|399742.10.peg.1857).

spermine and spermidine degradation I
- Acetyl-CoA + Spermidine -> CoA + H+ + N1-Acetylspermidine in the cytosol_0. Spermidine acetyltransferase (EC 2.3.1.57), encoded by fig|399742.10.peg.2077.

pyruvate fermentation to opines
- H2O + NAD + beta-Alanopine <-> NADH + Pyruvate + H+ + beta-Alanine in the cytosol_0. N D 1 carboxyethyl beta alanine NAD oxidoreductase beta alanine forming (EC 1.5.1.26), encoded by fig|399742.10.peg.725.

Carbon fixation pathways in prokaryotes
- (3S)-Citryl-CoA <-> Acetyl-CoA + Oxaloacetate + H+ in the cytosol_0. 3S citryl CoA oxaloacetate lyase acetyl CoA forming (EC 4.1.3.34), encoded by fig|399742.10.peg.1751.
- Fumarate + FADH2 -> FAD + Succinate + H+ in the cytosol_0. Succinate:(acceptor) oxidoreductase (EC 1.3.99.1), encoded by (fig|399742.10.peg.1358) or (fig|399742.10.peg.1359) or (((fig|399742.10.peg.470) or (fig|399742.10.peg.1361)) and ((fig|399742.10.peg.1360) or (fig|399742.10.peg.471)) and unknown gene) or (fig|399742.10.peg.468) or (fig|399742.10.peg.2708) or (fig|399742.10.peg.469).

Steroid biosynthesis
- S-Adenosyl-L-methionine + Cycloartenol <-> S-Adenosyl-homocysteine + H+ + 24-Methylenecycloartanol in the cytosol_0. rxn07312 (EC 2.1.1.41), encoded by fig|399742.10.peg.3430.
- S-Adenosyl-L-methionine + Zymosterol <-> S-Adenosyl-homocysteine + H+ + Fecosterol in the cytosol_0. S-Adenosyl-L-methionine:zymosterol C-methyltransferase (EC 2.1.1.41), encoded by fig|399742.10.peg.3430.

fructan biosynthesis
- 2 Sucrose <-> D-Glucose + 1F-beta-D-Fructosylsucrose in the cytosol_0. sucrose sucrose 1 beta D fructosyltransferase (EC 2.4.1.99), encoded by fig|399742.10.peg.1586.

glycerol degradation I
- Glycerol [cytosol_0] <-> Glycerol [extracellular_0]. glycerol transport in/out via diffusion reversible, encoded by fig|399742.10.peg.4211.

citrate lyase activation
- ATP + Dephospho-CoA <-> Adenine + 2'-(5''-triphosphoribosyl)-3'-dephospho-CoA in the cytosol_0. ATP 3 dephospho CoA 5 triphosphoribosyltransferase (EC 2.4.2.52, 2.7.8.25), encoded by fig|399742.10.peg.3134.

superpathway of phospholipid biosynthesis I (bacteria)
- Glycerol-3-phosphate + strcoa -> CoA + 1-octadecanoyl-sn-glycerol 3-phosphate in the cytosol_0. acyl CoA sn glycerol 3 phosphate 1 O acyltransferase (EC 2.3.1.15), encoded by fig|399742.10.peg.371.

Clavulanic acid biosynthesis
- L-Arginine + Glyceraldehyde3-phosphate <-> Phosphate + H+ + L-N2-(2-Carboxyethyl)arginine in the cytosol_0. rxn03762 (EC 2.5.1.66), encoded by fig|399742.10.peg.3785.

Arachidonic acid metabolism
- 2 GSH + 15(S)-HPETE <-> H2O + Oxidized glutathione + 15(S)-HETE in the cytosol_0. Glutathione: 15-HPETE oxidoreductase (EC 1.11.1.9), encoded by fig|399742.10.peg.1873.
- 2 GSH + 5(S)-HPETE <-> H2O + Oxidized glutathione + 5-HETE in the cytosol_0. Glutathione: 5-HPETE oxidoreductase (EC 1.11.1.9), encoded by fig|399742.10.peg.1873.

Lipoic acid metabolism
- ATP + Lipoate <-> PPi + Lipoyl-AMP in the cytosol_0. ATP:lipoate adenylyltransferase (EC 2.7.7.63), encoded by fig|399742.10.peg.672.

Indole alkaloid biosynthesis
- S-Adenosyl-L-methionine + 16-Methoxy-2,3-dihydro-3-hydroxytabersonine <-> S-Adenosyl-homocysteine + H+ + Deacetoxyvindoline in the cytosol_0. S Adenosyl L methionine 16 methoxy 2 3 dihydro 3 hydroxytabersonine N methyltransferase (EC 2.1.1.99), encoded by fig|399742.10.peg.813.

D-Arginine and D-ornithine metabolism
- Ornithine <-> D-Ornithine in the cytosol_0. ornithine racemase (EC 5.1.1.10, 5.1.1.12, 5.1.1.9), encoded by (fig|399742.10.peg.4113) or (fig|399742.10.peg.3032).
- L-Arginine <-> D-Arginine in the cytosol_0. arginine racemase (EC 5.1.1.9), encoded by (fig|399742.10.peg.4113) or (fig|399742.10.peg.3032).

superoxide radicals degradation
- 2 H+ + 2 O2- -> O2 + H2O2 in the cytosol_0. Superoxide:superoxide oxidoreductase (EC 1.15.1.1), encoded by (fig|399742.10.peg.4228) or (fig|399742.10.peg.1938) or (fig|399742.10.peg.1948).

TCA cycle VII (acetate-producers)
- L-Malate + Ubiquinone-8 -> Oxaloacetate + Ubiquinol-8 in the cytosol_0. FAD dependent malate dehydrogenase (EC 1.1.5.4, 1.1.99.16), encoded by fig|399742.10.peg.2938.

glucose and glucose-1-phosphate degradation
- H2O + Glucose-1-phosphate -> Phosphate + D-Glucose in the cytosol_0. D-Glucose-1-phosphate phosphohydrolase (EC 3.1.3.10), encoded by fig|399742.10.peg.1653.

rubber biosynthesis
- Isopentenyldiphosphate + Farnesyldiphosphate -> PPi + H+ + trans,trans,cis-Geranylgeranyl diphosphate in the cytosol_0. Farnesyl diphosphate Isopentenyl diphosphate farnesyl cistransferase (EC 2.5.1.-), encoded by fig|399742.10.peg.845.

sophoraflavanone G biosynthesis
- DMAPP + Leachianone G <-> PPi + H+ + Sophoraflavanone G in the cytosol_0. dimethylallyl-diphosphate:leachianone-G 2''-dimethylallyltransferase (EC 2.5.1.71), encoded by fig|399742.10.peg.482.
- DMAPP + Naringenin <-> PPi + H+ + Flavaprenin in the cytosol_0. dimethylallyl-diphosphate:naringenin 8-dimethylallyltransferase (EC 2.5.1.70), encoded by fig|399742.10.peg.4208.

Polyketide sugar unit biosynthesis
- dTDP-4-oxo-2,6-dideoxy-D-glucose <-> dTDP-4-oxo-2,6-dideoxy-L-mannose in the cytosol_0. dTDP-4-oxo-2,6-dideoxy-D-glucose 3,5-epimerase (EC 5.1.3.-), encoded by fig|399742.10.peg.2788.

formaldehyde oxidation II (glutathione-dependent)
- NADP + S-(Hydroxymethyl)glutathione <-> NADPH + H+ + S-Formylglutathione in the cytosol_0. S-(hydroxymethyl)glutathione:NADP+ oxidoreductase (EC 1.1.1.284), encoded by fig|399742.10.peg.2108.

Selenocompound metabolism
- H2O + Selenomethionine <-> NH3 + 2-Oxobutyrate + Methaneselenol in the cytosol_0. Selenomethionine methanethiol-lyase (deaminating) (EC 4.4.1.1, 4.4.1.11), encoded by fig|399742.10.peg.2655.
- H2O + ATP + Selenide <-> Phosphate + AMP + 2 H+ + Selenophosphate in the cytosol_0. ATP:selenide, water phosphotransferase (EC 2.7.9.3), encoded by fig|399742.10.peg.1823.

heterolactic fermentation
- NAD + 6-Phospho-D-gluconate <-> NADH + CO2 + D-Ribulose5-phosphate in the cytosol_0. rxn11040 (EC 1.1.1.343, 1.1.1.44), encoded by fig|399742.10.peg.2790.

superpathway of phospholipid biosynthesis II (plants)
- CTP + N-Methylethanolamine phosphate <-> PPi + CDP-N-methylethanolamine in the cytosol_0. CTP:N-methylethanolamine-phosphate cytidylyltransferase (EC 2.7.7.57), encoded by fig|399742.10.peg.3376.

ATP biosynthesis
- ADP [cytosol_0] + Phosphate [cytosol_0] + 4 H+ [extracellular_0] <-> H2O [cytosol_0] + ATP [cytosol_0] + 3 H+ [cytosol_0]. F1 ATPase (EC 3.6.3.14, 7.1.2.2), encoded by unknown gene and (fig|399742.10.peg.4299) and unknown gene and (fig|399742.10.peg.4298) and (fig|399742.10.peg.4291) and (fig|399742.10.peg.4297) and (fig|399742.10.peg.4295) and (fig|399742.10.peg.4296) and unknown gene.

adenosylcobalamin biosynthesis II (aerobic)
- S-Adenosyl-L-methionine + UroporphyrinogenIII <-> S-Adenosyl-homocysteine + H+ + Precorrin 1 in the cytosol_0. S-adenosyl-L-methionine:uroporphyrinogen-III C-methyltransferase (EC 2.1.1.107), encoded by fig|399742.10.peg.3958.
- S-Adenosyl-L-methionine + Precorrin 1 <-> S-Adenosyl-homocysteine + Precorrin 2 in the cytosol_0. S-adenosyl-L-methionine:precorrin-1 C-methyltransferase (EC 2.1.1.107), encoded by fig|399742.10.peg.3958.

D-Alanine metabolism
- L-Alanine <-> D-Alanine in the cytosol_0. alanine racemase (EC 5.1.1.1), encoded by (fig|399742.10.peg.383) or (fig|399742.10.peg.2506).
- ATP + 2 D-Alanine -> ADP + Phosphate + H+ + Ala-Ala in the cytosol_0. D-AlanineD-Alanine ligase (ADP-forming) (EC 6.3.2.4), encoded by unknown gene.

Penicillin and cephalosporin biosynthesis
- H2O + Penam <-> H+ + Penicilloic acid in the cytosol_0. Penicillin hydrolase (EC 3.5.2.6), encoded by (fig|399742.10.peg.4223) or (fig|399742.10.peg.467).

Caprolactam degradation
- H2O + O2 + Cyclohexanamine <-> NH3 + H2O2 + Cyclohexanone in the cytosol_0. Cyclohexylamine:oxygen oxidoreductase (deaminating) (EC 1.4.3.12), encoded by fig|399742.10.peg.3212.

superpathway of methylglyoxal degradation
- D-Lactate + Ubiquinone-8 -> Pyruvate + Ubiquinol-8 in the cytosol_0. D-lactate dehydrogenase (EC 1.1.-.-, 1.1.2.4, 1.1.5.-), encoded by (fig|399742.10.peg.2089) or (fig|399742.10.peg.2881).

aerobic respiration I (cytochrome c)
- NADH + H+ + Ubiquinone-8 -> NAD + Ubiquinol-8 in the cytosol_0. dihydronicotinamide adenine dinucleotide coenzyme Q reductase (EC 1.6.5.2, 1.6.5.3, 1.6.5.9), encoded by fig|399742.10.peg.1764.
- Succinate + Ubiquinone-8 <-> Fumarate + Ubiquinol-8 in the cytosol_0. fumarate reductase complex ie FRD involved in anaerobic respiration repressed in aerobic respiration (EC 1.3.5.1, 1.3.99.1), encoded by ((fig|399742.10.peg.1360) or (fig|399742.10.peg.471)) or ((fig|399742.10.peg.2708) and (fig|399742.10.peg.1359) and (fig|399742.10.peg.468) and (fig|399742.10.peg.469) and (fig|399742.10.peg.1358) and unknown gene) or (((fig|399742.10.peg.1361) or (fig|399742.10.peg.470)) and ((fig|399742.10.peg.471) or (fig|399742.10.peg.1360))).

L-methionine degradation II
- L-Methionine <-> MTTL + 2-Aminobut-2-enoate in the cytosol_0. L-methionine methanethiol-lyase (EC 4.4.1.11), encoded by fig|399742.10.peg.2655.

lactose degradation II
- H2O + 3-Ketolactose <-> beta-D-Glucose + 3-Keto-beta-D-galactose in the cytosol_0. 3-Ketolactose galactohydrolase (EC 3.2.1.23), encoded by fig|399742.10.peg.1065.

Toluene degradation
- NAD + (Hydroxymethylphenyl)succinyl-CoA <-> NADH + H+ + Benzoylsuccinyl-CoA in the cytosol_0. (3S)-3-Hydroxyacyl-CoA:NAD+ oxidoreductase (EC 1.1.1.35), encoded by (fig|399742.10.peg.3032) or (fig|399742.10.peg.4113).

Carotenoid biosynthesis
- Violaxanthin <-> Neoxanthin in the cytosol_0. violaxanthin-neoxanthin isomerase (epoxide-opening) (EC 5.3.99.9), encoded by (fig|399742.10.peg.1382) or (fig|399742.10.peg.2174) or (fig|399742.10.peg.683).
- 9'-cis-Neoxanthin <-> 9-cis-Violaxanthin in the cytosol_0. violaxanthin neoxanthin isomerase epoxide opening (EC 5.3.99.9), encoded by (fig|399742.10.peg.2174) or (fig|399742.10.peg.1382) or (fig|399742.10.peg.683).

ophiobolin F biosynthesis
- Isopentenyldiphosphate + Geranylgeranyl diphosphate -> PPi + H+ + pendp in the cytosol_0. geranylgeranyl diphosphate isopentenyl diphosphate transtransferase (EC 2.5.1.81), encoded by fig|399742.10.peg.3783.

Benzoate degradation
- H2O + 2-Oxocyclohexane-1-carbonyl-CoA <-> 2 H+ + Pimeloyl-CoA in the cytosol_0. rxn03871 (EC 3.1.2.-), encoded by fig|399742.10.peg.2905.

Metabolism of xenobiotics by cytochrome P450
- NADH + H+ + Chloral hydrate <-> H2O + NAD + Trichloroethanol in the cytosol_0. Trichloroethanol:NAD+ oxidoreductase (EC 1.1.1.1), encoded by (fig|399742.10.peg.3812) or (fig|399742.10.peg.265) or (fig|399742.10.peg.2446).

Glycosphingolipid biosynthesis - ganglio series
- CMP-N-acetylneuraminate + GM3 <-> CMP + H+ + GD3 in the cytosol_0. CMP N acetylneuraminate alpha N acetylneuraminyl 2 3 beta D galactoside alpha 2 8 N acetylneuraminyltransferase (EC 2.4.99.8), encoded by fig|399742.10.peg.1022.
- H2O + GM1 <-> Galactose + GM2 in the cytosol_0. D Galactosyl N acetyl D galactosaminyl N acetylneuraminyl D galactosyl D glucosylceramide galactohydrolase (EC 3.2.1.23), encoded by fig|399742.10.peg.1065.

L-methionine salvage from L-homocysteine
- Homocysteine + S-Methyl-L-methionine <-> 2 L-Methionine + H+ in the cytosol_0. S methylmethionine homocysteine transmethylase (EC 2.1.1.10), encoded by fig|399742.10.peg.964.

Zeatin biosynthesis
- ATP + DMAPP <-> PPi + H+ + Isopentenyl-ATP in the cytosol_0. 2-Isopentenyl-diphosphate:ATP delta2-isopentenyltransferase (EC 2.5.1.-, 2.5.1.112), encoded by fig|399742.10.peg.3771.
- ADP + DMAPP <-> PPi + H+ + Isopentenyl-ADP in the cytosol_0. 2-Isopentenyl-diphosphate:ADP delta2-isopentenyltransferase (EC 2.5.1.-, 2.5.1.112), encoded by fig|399742.10.peg.3771.

pyruvate to cytochrome bo oxidase electron transfer
- H2O + Pyruvate + Ubiquinone-8 -> CO2 + Acetate + Ubiquinol-8 in the cytosol_0. pyruvic cytochrome b1 dehydrogenase (EC 1.2.2.2, 1.2.5.1), encoded by fig|399742.10.peg.1522.

long-chain fatty acid activation
- ATP + CoA + ocdca -> PPi + AMP + H+ + strcoa in the cytosol_0. acyl coenzyme A ligase (EC 6.2.1.3), encoded by (fig|399742.10.peg.2519) or (fig|399742.10.peg.2661).
- ATP + CoA + Myristic acid -> PPi + AMP + H+ + Myristoyl-CoA in the cytosol_0. acyl coenzyme A ligase (EC 6.2.1.3), encoded by (fig|399742.10.peg.2661) or (fig|399742.10.peg.2519).

vicianin bioactivation
- Mandelonitrile + Vicianose <-> H2O + (R)-Vicianin in the cytosol_0. rxn02604 (EC 3.2.1.119), encoded by (fig|399742.10.peg.3167) or (fig|399742.10.peg.140).

L-lysine biosynthesis V
- NADPH + H+ + N2-Acetyl-L-aminoadipyl-delta-phosphate -> NADP + Phosphate + N2-Acetyl-L-aminoadipate semialdehyde in the cytosol_0. rxn04658 (EC 1.2.1.-), encoded by fig|399742.10.peg.4003.

Sesquiterpenoid and triterpenoid biosynthesis
- Farnesyldiphosphate <-> PPi + H+ + alpha-Farnesene in the cytosol_0. 2E 6E farnesyl diphosphate lyase 3E 6E alpha farnesene forming (EC 4.2.3.46), encoded by fig|399742.10.peg.3027.

cinnamate esters biosynthesis
- UDP-glucose + H+ + (E)-Cinnamate <-> UDP + trans-Cinnamoyl beta-D-glucoside in the cytosol_0. UDPglucose:trans-cinnamate beta-D-glucosyltransferase (EC 2.4.1.177), encoded by fig|399742.10.peg.4157.

Atrazine degradation
- H2O + Biuret <-> NH3 + Allophanate in the cytosol_0. biuret amidohydrolase (EC 3.5.1.84), encoded by fig|399742.10.peg.3879.

superpathway of cytosolic glycolysis (plants), pyruvate dehydrogenase and TCA cycle
- NAD + CoA + 2-Oxoglutarate <-> NADH + CO2 + Succinyl-CoA in the cytosol_0. 2 Oxoglutarate dehydrogenase complex (EC 1.2.1.M9, 1.2.4.2, 1.8.1.4), encoded by (fig|399742.10.peg.1362) or (fig|399742.10.peg.1363).

Styrene degradation
- H2O + Acrylamide -> NH3 + Acrylate in the cytosol_0. AMID5 (EC 3.5.1.4), encoded by (fig|399742.10.peg.890) or (fig|399742.10.peg.1297).

trehalose biosynthesis I
- UDP-glucose + D-glucose-6-phosphate <-> UDP + Trehalose 6-phosphate in the cytosol_0. UDPglucose:D-glucose-6-phosphate 1-alpha-D-glucosyltransferase (EC 2.4.1.15), encoded by fig|399742.10.peg.2618.

arsenic detoxification (mammals)
- Arsenite [cytosol_0] <-> Arsenite [extracellular_0]. arsenite transporter via uniport, encoded by fig|399742.10.peg.62.

sedoheptulose bisphosphate bypass
- ATP + Sedoheptulose7-phosphate <-> ADP + H+ + Sedoheptulose 1,7-bisphosphate in the cytosol_0. ATP:Sedoheptulose 7-phosphate 1-phosphotransferase (EC 2.7.1.11), encoded by fig|399742.10.peg.4221.

pyruvate fermentation to ethanol II
- Pyruvate + H+ <-> CO2 + Acetaldehyde in the cytosol_0. pyruvate carboxy lyase acetaldehyde forming (EC 4.1.1.1), encoded by (fig|399742.10.peg.3070) or (fig|399742.10.peg.3070).

C5-Branched dibasic acid metabolism
- L-Citramalyl-CoA <-> H2O + Itaconyl-CoA in the cytosol_0. 3S citramalyl CoA hydro lyase itaconyl CoA forming (EC 4.2.1.56), encoded by fig|399742.10.peg.131.

L-cysteine degradation III
- HCN + Mercaptopyruvate <-> Pyruvate + H+ + Thiocyanate in the cytosol_0. 3-mercaptopyruvate:cyanide sulfurtransferase (EC 2.8.1.2), encoded by fig|399742.10.peg.1402.

superpathway of purine nucleotides de novo biosynthesis II
- ATP + Formate + GAR -> ADP + Phosphate + H+ + N-Formyl-GAR in the cytosol_0. glycinamide ribonucleotide transformylase (EC 2.1.2.-), encoded by fig|399742.10.peg.2564.

pentose phosphate pathway (oxidative branch) I
- NADP + D-glucose-6-phosphate <-> NADPH + H+ + 6-phospho-D-glucono-1-5-lactone in the cytosol_0. D glucose 6 phosphate NADP 1 oxidoreductase (EC 1.1.1.363, 1.1.1.49), encoded by fig|399742.10.peg.2567.

Monoterpenoid biosynthesis
- H2O + Geranyldiphosphate <-> PPi + H+ + Linalool in the cytosol_0. geranyl-diphosphate diphosphate-lyase [(3R)-linalool-forming] (EC 4.2.3.26), encoded by fig|399742.10.peg.1613.

2'-deoxymugineic acid phytosiderophore biosynthesis
- 3 S-Adenosyl-L-methionine <-> 4 H+ + 3 5-Methylthioadenosine + Nicotianamine in the cytosol_0. S adenosyl L methionine S adenosyl L methionine 3 amino 3 carboxypropyltransferase (EC 2.5.1.43), encoded by fig|399742.10.peg.3089.

L-leucine degradation I
- NAD + CoA + 4MOP -> NADH + CO2 + Isovaleryl-CoA in the cytosol_0. 4 methyl 2 oxopentanoate NAD oxidoreductase CoA mehtylpropanoylating (EC 1.2.1.25), encoded by unknown gene.